Terpenoid backbone biosynthesis in Escherichia coli B41
Subsystem of AGORA2 Escherichia coli B41, a genome-scale metabolic model of Escherichia coli B41, version 2.01. It holds 20 reactions and 16 genes.

1. 1-deoxy-D-xylulose 5-phosphate synthase (DXPS), EC 4.1.3.37
   Glyceraldehyde 3-phosphate + proton + Pyruvate → Carbon dioxide + 1-deoxy-D-xylulose 5-phosphate  (cytosol)
   Genes: 869694.4.3887.peg
   MetaNetX MNXR55306

2. 1-deoxy-D-xylulose reductoisomerase, reversible (DXPRIr), EC 1.1.1.267
   1-deoxy-D-xylulose 5-phosphate + proton + Nicotinamide adenine dinucleotide phosphate - reduced ⇌ 2-C-methyl-D-erythritol 4-phosphate + Nicotinamide adenine dinucleotide phosphate  (cytosol)
   Genes: ECB41_RS06510 or WP_000811923.1
   MetaNetX MNXR1818

3. 2-C-methyl-D-erythritol 4-phosphate cytidylyltransferase (MEPCT), EC 2.7.7.60
   2-C-methyl-D-erythritol 4-phosphate + CTP + proton → 4-(cytidine 5-diphospho)-2-C-methyl-D-erythritol + Diphosphate  (cytosol)
   Genes: WP_000246138.1 or ECB41_RS11315
   MetaNetX MNXR69431

4. 4-(cytidine 5-diphospho)-2-C-methyl-D-erythritol kinase (CDPMEK), EC 2.7.1.148
   4-(cytidine 5-diphospho)-2-C-methyl-D-erythritol + ATP → 2-phospho-4-(cytidine 5-diphospho)-2-C-methyl-D-erythritol + ADP + proton  (cytosol)
   Genes: ECB41_RS19405
   MetaNetX MNXR1102

5. 2-C-methyl-D-erythritol 2,4-cyclodiphosphate synthase (MECDPS), EC 4.6.1.12
   2-phospho-4-(cytidine 5-diphospho)-2-C-methyl-D-erythritol → 2-C-methyl-D-erythritol 2,4-cyclodiphosphate + CMP  (cytosol)
   Genes: ECB41_RS11320 or WP_001219242.1
   MetaNetX MNXR3474

6. 2C-methyl-D-erythritol 2,4 cyclodiphosphate dehydratase (MECDPDH2), EC 1.17.7.1
   2-C-methyl-D-erythritol 2,4-cyclodiphosphate + Nicotinamide adenine dinucleotide - reduced → 1-hydroxy-2-methyl-2-(E)-butenyl 4-diphosphate + Water + Nicotinamide adenine dinucleotide  (cytosol)
   Genes: ECB41_RS0224120
   MetaNetX MNXR55700

7. 1-hydroxy-2-methyl-2-(E)-butenyl 4-diphosphate reductase (dmpp) (DMPPS), EC 1.17.1.2
   1-hydroxy-2-methyl-2-(E)-butenyl 4-diphosphate + proton + Nicotinamide adenine dinucleotide - reduced → Dimethylallyl diphosphate + Water + Nicotinamide adenine dinucleotide  (cytosol)
   Genes: WP_001166395.1 or ECB41_RS00580
   MetaNetX MNXR68731

8. Dimethylallyl-diphosphate:aspulvinone-E dimethylallyltransferase (DMADPMAT)
   Aspulvinone E + 2 Dimethylallyl diphosphate ⇌ Aspulvinone H + 2 Diphosphate  (cytosol)
   Genes: ECB41_RS02560

9. 4-hydroxy-3-methylbut-2-enyl diphosphate reductase (NADP), reversible (DMPPS2r), EC 1.17.1.2
   1-hydroxy-2-methyl-2-(E)-butenyl 4-diphosphate + proton + Nicotinamide adenine dinucleotide phosphate - reduced ⇌ Dimethylallyl diphosphate + Water + Nicotinamide adenine dinucleotide phosphate  (cytosol)
   Genes: WP_001166395.1 or ECB41_RS00580
   MetaNetX MNXR71767

10. dimethylallyl-diphosphate:leachianone-G 2-dimethylallyltransferase (LCNGDMAT)
   Dimethylallyl diphosphate + Leachianone G ⇌ Diphosphate + Sophoraflavanone G  (cytosol)
   Genes: ECB41_RS01900

11. dimethylallyl-diphosphate:naringenin 8-dimethylallyltransferase (NGNDMAT)
   Dimethylallyl diphosphate + Naringenin ⇌ Flavaprenin + Diphosphate  (cytosol)
   Genes: ECB41_RS03105

12. 1-hydroxy-2-methyl-2-(E)-butenyl 4-diphosphate reductase (ipdp) (IPDPS), EC 1.17.1.2
   1-hydroxy-2-methyl-2-(E)-butenyl 4-diphosphate + proton + Nicotinamide adenine dinucleotide - reduced → Water + Isopentenyl diphosphate + Nicotinamide adenine dinucleotide  (cytosol)
   Genes: WP_001166395.1 or ECB41_RS00580
   MetaNetX MNXR55660

13. geranylgeranyltranstransferase (GGTT), EC 2.5.1.81
   2-trans,6-trans,10-trans-geranylgeranyl diphosphate(3-) + Isopentenyl diphosphate → all-trans-Pentaprenyl diphosphate + Diphosphate  (cytosol)
   Genes: ECB41_RS08670
   MetaNetX MNXR71442

14. trans-pentaprenyltranstransferase (PPTT), EC 2.5.1.90
   Isopentenyl diphosphate + all-trans-Pentaprenyl diphosphate → all-trans-Hexaprenyl diphosphate + Diphosphate  (cytosol)
   Genes: ECB41_RS08670
   MetaNetX MNXR74519

15. trans-hexaprenyltranstransferase (HEXTT), EC 2.5.1.30
   all-trans-Hexaprenyl diphosphate + Isopentenyl diphosphate → all-trans-Heptaprenyl diphosphate + Diphosphate  (cytosol)
   Genes: ECB41_RS08670
   MetaNetX MNXR69238

16. all-trans-Heptaprenyltransferase (HETT), EC 2.5.1.90
   all-trans-Heptaprenyl diphosphate + Isopentenyl diphosphate → all-trans-Octaprenyl diphosphate + Diphosphate  (cytosol)
   Genes: ECB41_RS08670
   MetaNetX MNXR74518

17. prenyl transferase (PREN), EC 2.5.1.30
   Farnesyl diphosphate + 4 Isopentenyl diphosphate → all-trans-Heptaprenyl diphosphate + 4 Diphosphate  (cytosol)

18. isopentenyl-diphosphateNAD(P)+ oxidoreductase (IPDPS2), EC 1.17.1.2
   1-hydroxy-2-methyl-2-(E)-butenyl 4-diphosphate + proton + Nicotinamide adenine dinucleotide phosphate - reduced → Water + Isopentenyl diphosphate + Nicotinamide adenine dinucleotide phosphate  (cytosol)
   Genes: WP_001166395.1 or ECB41_RS00580
   MetaNetX MNXR57060

19. S-prenyl-L-cysteine:oxygen oxidoreductase (PCYSOR)
   Water + O2 + Prenyl-L-cysteine → L-cysteine + Hydrogen peroxide + Prenal  (cytosol)
   Genes: WP_001295196.1

20. solanesyl-diphosphate:4-hydroxybenzoate nonaprenyltransferase (SDPNPT)
   4-hydroxybenzoate + all-trans-Nonaprenyl diphosphate; solanesyl diphosphate ⇌ Nonaprenyl-4-hydroxybenzoate + Diphosphate  (cytosol)
   Genes: ECB41_RS02560